Flavonoid biosynthesis in an organism or community that the file does not name
Subsystem of S90_minglc_871_04-11-2021 (andreas-wagner-uzh/community-assembly-2022), a genome-scale metabolic model of an organism or community that the file does not name. It holds 6 reactions.
The model file names no subsystems; reactions are grouped by the subsystem or pathway that their identifiers have in BiGG, VMH, KEGG or MetaCyc, so a group may be only a fragment of its pathway.

1. rxn07781
   Eriodictyol chalcone -> Eriodictyol  (cytosol)

2. rxn07526
   Liquiritigenin -> 2 H+ + 7,4'-Dihydroxyflavone  (cytosol)

3. leucocyanidin:NADP+ 4-oxidoreductase
   NADPH + H+ + Taxifolin -> NADP + Resivit  (cytosol)

4. rxn07782
   Homoeriodictyol chalcone -> Homoeriodictyol  (cytosol)

5. rxn07791
   Fisetinin-3,4-diol -> 2 H+ + Fustin  (cytosol)

6. 5-deoxyleucocyanidin:NADP+ 4-oxidoreductase
   NADPH + H+ + Fustin -> NADP + Fisetinin-3,4-diol  (cytosol)